Fructose and mannose metabolism in Collinsella aerofaciens
Subsystem of Collinsella_aerofaciens_MODEL (pavan-kumar-s/community_modelling), a genome-scale metabolic model of Collinsella aerofaciens. It holds 3 reactions and 7 genes.
The model file names no subsystems; reactions are grouped by the subsystem or pathway that their identifiers have in BiGG, VMH, KEGG or MetaCyc, so a group may be only a fragment of its pathway.

1. D-Fructose 1-phosphate D-glyceraldehyde-3-phosphate-lyase (rxn01870_c0), EC 4.1.2.13
   D-fructose-1-phosphate ⇌ Glycerone-phosphate + D-Glyceraldehyde  (cytosol)
   Genes: Collinsella_aerofaciens.CDS.1220

2. Protein-N(pai)-phosphohistidine:sugar N(pai)-phosphotransferase (rxn06578_c0), EC 2.7.1.69
   L-Sorbose + Protein N-pros-phosphohistidine ⇌ L-Sorbose 1P + Protein histidine  (cytosol)
   Genes: Collinsella_aerofaciens.CDS.1899 and Collinsella_aerofaciens.CDS.1818 and Collinsella_aerofaciens.CDS.1823 and Collinsella_aerofaciens.CDS.1844

3. ATP:D-fructose-1-phosphate 6-phosphotransferase (rxn01492_c0), EC 2.7.1.56
   ATP + D-fructose-1-phosphate → ADP + H+ + D-fructose-1,6-bisphosphate  (cytosol)
   Genes: Collinsella_aerofaciens.CDS.108 and Collinsella_aerofaciens.CDS.127

Genes: Collinsella_aerofaciens.CDS.1220, Collinsella_aerofaciens.CDS.1899, Collinsella_aerofaciens.CDS.1818, Collinsella_aerofaciens.CDS.1823, Collinsella_aerofaciens.CDS.1844, Collinsella_aerofaciens.CDS.108, Collinsella_aerofaciens.CDS.127